A KEGG organism pathway
Organism: Moritella sp. 24 (Prokaryotes > Bacteria > other Gammaproteobacteria > Alteromonadales)
Projected from a reference pathway through KEGG orthologs, so not all of it need apply to this organism.
Only part of this genome's gene assignments is listed here.

[Reactions]
* Thiamin monophosphate => Thiamin diphosphate. ATP + Thiamin monophosphate <=> ADP + Thiamin diphosphate (R00617, EC 2.7.4.16). Catalysed by thiamine-monophosphate kinase: thiL (HWV00_17290).

This pathway is Thiamine metabolism - Moritella sp. 24.
KEGG pathway mori00730
Class: Metabolism > Metabolism of cofactors and vitamins
